lane122s000519_bin.2.s (franciscozorrilla/soil_auxo): Nitrogen metabolism
Organism: an organism or community that the file does not name
7 reactions and 3 genes.
The model file names no subsystems; reactions are grouped by the subsystem or pathway that their identifiers have in BiGG, VMH, KEGG or MetaCyc, so a group may be only a fragment of its pathway.

1. Allantoinase (ALLTN), EC 3.5.2.5
   Allantoin + H2O → Allantoate + H+  (cytosol)

2. Nitrate reductase (Ubiquinol-8) (NO3R1bpp)
   Nitrate [periplasm] + Ubiquinol-8 [cytosol] → H2O [periplasm] + Nitrite [periplasm] + Ubiquinone-8 [cytosol]

3. Nitric oxide dioxygenase (NODOx), EC 1.14.12.17
   NADH + 2 Nitric oxide + 2 O2 → H+ + NAD+ + 2 Nitrate  (cytosol)
   Genes: NODE_2_length_783444_cov_68_266427_733

4. Nitric oxide dioxygenase (NODOy), EC 1.14.12.17
   NADPH + 2 Nitric oxide + 2 O2 → H+ + NADP+ + 2 Nitrate  (cytosol)
   Genes: NODE_2_length_783444_cov_68_266427_733

5. Ureidoglycolate hydrolase (UGLYCH), EC 3.5.1.116, 3.5.3.19
   H2O + 2 H+ + (-)-Ureidoglycolate → CO2 + Glyoxylate + 2 Ammonium  (cytosol)
   Genes: NODE_1_length_853921_cov_84_003566_177

6. Urea carboxylase (UREASE), EC 6.3.4.6
   ATP + Bicarbonate + Urea ⇌ ADP + Allophanate + H+ + Phosphate  (cytosol)
   Genes: NODE_8_length_106862_cov_88_292288_57

7. Allophanate hydrolase (ALPHNH), EC 3.5.1.54
   Allophanate + H2O + 3 H+ → 2 CO2 + 2 Ammonium  (cytosol)
   Genes: NODE_8_length_106862_cov_88_292288_57